Membrane Lipid Metabolism in Helicobacter pylori 26695
Subsystem of bigg_iIT341-sbml3 (dengxiao01/model_contorl), a genome-scale metabolic model of Helicobacter pylori 26695. It holds 8 reactions and 10 genes.
The model file names no subsystems; reactions are grouped by the subsystem or pathway that their identifiers have in BiGG, VMH, KEGG or MetaCyc, so a group may be only a fragment of its pathway.

- acetyl-CoA + ATP + hydrogencarbonate <=> malonyl-CoA + H(+) + ADP + phosphate in the cytoplasm. mnxr190515c3 (EC 6.4.1.2), encoded by accA;HP_0557 and HP_0370 and HP_0371 and accD;HP_0950.
- malonyl-CoA + sulfaniumyl group <=> CoA + carboxyacetyl-[acyl-carrier protein] in the cytoplasm. mnxr145554c3 (EC 2.3.1.-, 2.3.1.0, 2.3.1.39, 2.3.1.85, 2.3.1.86), encoded by HP_0090.
- Acetyl-[pcp] + carboxyacetyl-[acyl-carrier protein] => CO2 + acetoacetyl-[acp] + sulfaniumyl group in the cytoplasm. mnxr145324c3 (EC 2.3.1.-, 2.3.1.179, 2.3.1.180, 2.3.1.41, 2.3.1.85, 2.3.1.86), encoded by HP_0558.
- acetoacetyl-[acp] + 5 carboxyacetyl-[acyl-carrier protein] + 12 NADPH => 5 CO2 + 12 NADP(+) + myristoyl-[acyl-carrier protein] + 5 sulfaniumyl group + 6 H2O in the cytoplasm. mnxr96380c3, encoded by fabI;HP_0195 and fabZ;HP_1376 and HP_0558 and HP_0561.
- acetyl-CoA + sulfaniumyl group <=> CoA + Acetyl-[pcp] in the cytoplasm. mnxr152846c3 (EC 2.3.1.-, 2.3.1.179, 2.3.1.180, 2.3.1.38, 2.3.1.41, 2.3.1.85, 2.3.1.86), encoded by fabH;HP_0202.
- acetoacetyl-[acp] + 6 carboxyacetyl-[acyl-carrier protein] + 14 NADPH => 6 CO2 + 14 NADP(+) + palmitoyl-[acyl-carrier protein] (OLD) + 6 sulfaniumyl group + 7 H2O in the cytoplasm. mnxr96386c3, encoded by fabI;HP_0195 and fabZ;HP_1376 and HP_0558 and HP_0561.
- acetoacetyl-[acp] + 7 carboxyacetyl-[acyl-carrier protein] + 15 NADPH => 7 CO2 + 15 NADP(+) + 7 sulfaniumyl group + Cis-octadec-11-enoyl-[acyl-carrier protein] (n-C18:1) + 8 H2O in the cytoplasm. mnxr96398c3, encoded by fabI;HP_0195 and fabZ;HP_1376 and HP_0558 and HP_0561.
- acetyl-CoA + carboxyacetyl-[acyl-carrier protein] => CO2 + CoA + acetoacetyl-[acp] in the cytoplasm. mnxr189686c3 (EC 2.3.1.180), encoded by fabH;HP_0202.

Genes: HP_0558, HP_0090, fabH;HP_0202, accA;HP_0557, HP_0370, HP_0371, accD;HP_0950, fabI;HP_0195, fabZ;HP_1376, HP_0561